Glycosphingolipid biosynthesis - ganglio series in Burkholderia mallei (strain SAVP1)
Subsystem of Path2Models BMID000000140583, a genome-scale metabolic model of Burkholderia mallei (strain SAVP1). It holds 2 reactions and 1 gene.
The model assigns no subsystems; reactions are grouped by the KEGG pathway of their KEGG reaction, so a group may be only a fragment of its pathway. Arrows are two-way because the pipeline did not curate directions.

1. (N-Acetylneuraminyl)-galactosylglucosylceramide N-acetylgalactosaminyltransferase (MNXR56880_i), EC 2.4.1.165, 2.4.1.92
   H(+) + UDP + beta-D-GalNAc-(1->4)-[alpha-Neu5Ac-(2->3)]-beta-D-Gal-(1->4)-beta-D-Glc-(1<->1')-Cer <-> UDP-N-acetyl-alpha-D-galactosamine + alpha-N-acetylneuraminyl-(2->3)-alpha-D-galactosyl-(1->4)-beta-D-glucosyl-(1<->1)-ceramide  (intracellular)
   Genes: BMASAVP1_A0143

2. N-Acetyl-D-galactosaminyl-(N-acetylneuraminyl)-D-galactosyl-D- glucosylceramide N-acetylhexosaminohydrolase (MNXR59672_i), EC 3.2.1.52
   H2O + beta-D-GalNAc-(1->4)-[alpha-Neu5Ac-(2->3)]-beta-D-Gal-(1->4)-beta-D-Glc-(1<->1')-Cer <-> N-acetyl-D-galactosamine + alpha-N-acetylneuraminyl-(2->3)-alpha-D-galactosyl-(1->4)-beta-D-glucosyl-(1<->1)-ceramide  (intracellular)
   Genes: BMASAVP1_A0143